De Novo Triacylglycerol Biosynthesis TG(18:1(11Z)/20:5(5Z,8Z,11Z,14Z,17Z)/22:6(4Z,7Z,10Z,13Z,16Z,19Z)) (SMP0022100, PW022975)

Organism: Homo sapiens
Category: Metabolic

Description
A triglyceride (TG, triacylglycerol, TAG, or triacylglyceride) is an ester derived from glycerol and three fatty acids. Triglycerides are the main constituents of body fat in humans and other animals, as well as vegetable fat. They are also present in the blood to enable the bidirectional transference of adipose fat and blood glucose from the liver, and are a major component of human skin oils. (Wikipedia) De novo biosynthesis of triglycerides is also known as the phosphatidic acid pathway, and it is mainly associated with the liver and adipose tissue. All membrane-localized enzymes are coloured dark green in the image. First, dihydroxyacetone phosphate (or glycerone phosphate) from glycolysis is used by the cytosolic enzyme glycerol-3-phosphate dehydrogenase [NAD(+)] to synthesize sn-glycerol 3-phosphate. Second, the mitochondrial outer membrane enzyme glycerol-3-phosphate acyltransferase esterifies an acyl-group to the sn-1 position of sn-glycerol 3-phosphate to form 1-acyl-sn-glycerol 3-phosphate (lysophosphatidic acid or LPA). The next three steps are localized to the endoplasmic reticulum membrane. The enzyme 1-acyl-sn-glycerol-3-phosphate acyltransferase converts LPA into phosphatidic acid (1,2-diacyl-sn-glycerol 3-phosphate) by esterifying an acyl-group to the sn-2 position of the glycerol backbone. Next, magnesium-dependent phosphatidate phosphatase catalyzes the conversion of phosphatidic acid into diacylglycerol. Last, the enzyme diacylglycerol O-acyltransferase synthesizes triacylglycerol from diacylglycerol and a fatty acyl-CoA.

Proteins
Glycerol-3-phosphate acyltransferase 1, mitochondrial (GPAM, Q9HCL2); Glycerol-3-phosphate dehydrogenase [NAD(+)], cytoplasmic (GPD1, P21695); 1-acyl-sn-glycerol-3-phosphate acyltransferase alpha (AGPAT1, Q99943); Diacylglycerol O-acyltransferase 1 (DGAT1, O75907); Phosphatidate phosphatase LPIN1 (LPIN1, Q14693)

Metabolites
Coenzyme A; DG(18:1(11Z)/20:5(5Z,8Z,11Z,14Z,17Z)/0:0); Dihydroxyacetone phosphate; Docosahexaenoyl-CoA; Eicosapentaenoyl-CoA; Glycerol 3-phosphate; Hydrogen Ion; LPA(18:1(11Z)/0:0); NAD; NADH; PA(18:1(11Z)/20:5(5Z,8Z,11Z,14Z,17Z)); Phosphate; TG(18:1(11Z)/20:5(5Z,8Z,11Z,14Z,17Z)/22:6(4Z,7Z,10Z,13Z,16Z,19Z)); Water; cis-Vaccenoyl-CoA

Reactions and transport
1. NADH + Dihydroxyacetone phosphate + Hydrogen Ion => NAD + Glycerol 3-phosphate; catalyst: Glycerol-3-phosphate dehydrogenase [NAD(+)], cytoplasmic (GPD1)
2. Glycerol 3-phosphate + cis-Vaccenoyl-CoA => Coenzyme A + LPA(18:1(11Z)/0:0); catalyst: Glycerol-3-phosphate acyltransferase 1, mitochondrial (GPAM)
3. Eicosapentaenoyl-CoA + LPA(18:1(11Z)/0:0) => Coenzyme A + PA(18:1(11Z)/20:5(5Z,8Z,11Z,14Z,17Z)); catalyst: 1-acyl-sn-glycerol-3-phosphate acyltransferase alpha (AGPAT1)
4. Water + PA(18:1(11Z)/20:5(5Z,8Z,11Z,14Z,17Z)) => DG(18:1(11Z)/20:5(5Z,8Z,11Z,14Z,17Z)/0:0) + Phosphate; catalyst: Phosphatidate phosphatase LPIN1 (LPIN1)
5. Docosahexaenoyl-CoA + DG(18:1(11Z)/20:5(5Z,8Z,11Z,14Z,17Z)/0:0) => Coenzyme A + TG(18:1(11Z)/20:5(5Z,8Z,11Z,14Z,17Z)/22:6(4Z,7Z,10Z,13Z,16Z,19Z)); catalyst: Diacylglycerol O-acyltransferase 1 (DGAT1)

Linked pathways
Glycolysis via Dihydroxyacetone phosphate

References
PMID 18238778, PMID 21873652, PMID 16214399, PMID 8944226, PMID 24549054, PMID 7772607, PMID 14702039, PMID 17974005